adenosine nucleotides degradation I in an organism or community that the file does not name
Subsystem of Mada85 (Talon-Jost/SynCom), a genome-scale metabolic model of an organism or community that the file does not name. It holds 15 reactions and 4 genes.

1. AMP aminohydrolase, EC 3.5.4.17, 3.5.4.6
   H2O + H+ + AMP → NH3 + IMP  (cytosol)
   Genes: gnl_DSMZ_unitig_0_quiver_consensus_537603_536641

2. IMP:NAD+ oxidoreductase, EC 1.1.1.205, 1.2.1.14
   H2O + NAD + IMP ⇌ H+ + NADH + XMP  (cytosol)
   Genes: gnl_DSMZ_unitig_0_quiver_consensus_2533336_2531858 or gnl_DSMZ_unitig_0_quiver_consensus_266025_264610

3. Adenosine ribohydrolase, EC 3.2.2.1
   H2O + Adenosine → Adenine + D-Ribose  (cytosol)
   Genes: gnl_DSMZ_unitig_0_quiver_consensus_3122201_3122692

4. Xanthosine ribohydrolase, EC 3.2.2.1
   H2O + Xanthosine ⇌ D-Ribose + XAN  (cytosol)
   Genes: gnl_DSMZ_unitig_0_quiver_consensus_3122201_3122692

5. N-D-ribosylpurine ribohydrolase, EC 3.2.2.1
   H2O + Nebularine ⇌ D-Ribose + Purine  (cytosol)
   Genes: gnl_DSMZ_unitig_0_quiver_consensus_3122201_3122692

6. N-D-ribosylpurine ribohydrolase, EC 3.2.2.1
   H2O + Nebularine ⇌ Purine + beta-D-Ribofuranose  (cytosol)
   Genes: gnl_DSMZ_unitig_0_quiver_consensus_3122201_3122692

7. Adenosine ribohydrolase, EC 3.2.2.1
   H2O + Adenosine ⇌ Adenine + beta-D-Ribofuranose  (cytosol)
   Genes: gnl_DSMZ_unitig_0_quiver_consensus_3122201_3122692

8. Guanosine ribohydrolase, EC 3.2.2.1
   H2O + Guanosine ⇌ Guanine + beta-D-Ribofuranose  (cytosol)
   Genes: gnl_DSMZ_unitig_0_quiver_consensus_3122201_3122692

9. Inosine ribohydrolase, EC 3.2.2.1
   H2O + Inosine ⇌ HYXN + beta-D-Ribofuranose  (cytosol)
   Genes: gnl_DSMZ_unitig_0_quiver_consensus_3122201_3122692

10. Xanthosine ribohydrolase, EC 3.2.2.1
   H2O + Xanthosine ⇌ XAN + beta-D-Ribofuranose  (cytosol)
   Genes: gnl_DSMZ_unitig_0_quiver_consensus_3122201_3122692

11. N-Ribosylnicotinamide ribohydrolase, EC 3.2.2.1
   H2O + N-Ribosylnicotinamide → H+ + D-Ribose + Nicotinamide  (cytosol)
   Genes: gnl_DSMZ_unitig_0_quiver_consensus_3122201_3122692

12. Guanosine ribohydrolase, EC 3.2.2.1
   H2O + Guanosine → D-Ribose + Guanine  (cytosol)
   Genes: gnl_DSMZ_unitig_0_quiver_consensus_3122201_3122692

13. Inosine ribohydrolase, EC 3.2.2.1
   H2O + Inosine → D-Ribose + HYXN  (cytosol)
   Genes: gnl_DSMZ_unitig_0_quiver_consensus_3122201_3122692

14. 6-thioinosine 5'-monophosphate:NAD+ oxidoreductase, EC 1.1.1.205, 1.2.1.14
   H2O + NAD + 6-Thioinosine 5'-monophosphate ⇌ H+ + NADH + 6-Thioxanthine 5'-monophosphate  (cytosol)
   Genes: gnl_DSMZ_unitig_0_quiver_consensus_2533336_2531858 or gnl_DSMZ_unitig_0_quiver_consensus_266025_264610

15. N-ribosylnicotinamide ribohydrolase, EC 3.2.2.1
   H2O + N-Ribosylnicotinamide → H+ + Nicotinamide + beta-D-Ribofuranose  (cytosol)
   Genes: gnl_DSMZ_unitig_0_quiver_consensus_3122201_3122692

Genes: gnl_DSMZ_unitig_0_quiver_consensus_537603_536641, gnl_DSMZ_unitig_0_quiver_consensus_2533336_2531858, gnl_DSMZ_unitig_0_quiver_consensus_266025_264610, gnl_DSMZ_unitig_0_quiver_consensus_3122201_3122692